Transport reactions in Homo sapiens (part 2 of 21)
Subsystem of blankName (saracardoso/Metabolic_Models), a genome-scale metabolic model of Homo sapiens. It holds 4034 reactions and 586 genes.

172. Transport of Folate
   folate [extracellular] + H+ [extracellular] -> folate [cytosol] + H+ [cytosol]
   Genes: SLC46A1
   Evidence: PMID 19762432 Closed in the default model.

173. Folate Transport by Oat1
   AKG [cytosol] + folate [extracellular] + Na+ [extracellular] -> AKG [extracellular] + folate [cytosol] + Na+ [cytosol]
   Genes: SLC22A6 Closed in the default model.

174. Transport of Glutarate, Extracellular, Antiport
   AKG [extracellular] + Glutarate [cytosol] -> AKG [cytosol] + Glutarate [extracellular]
   Genes: SLC22A8 Closed in the default model.

175. Transport by Oat1/Oat3 into Extracellular Space
   AKG [cytosol] + 5-hydroxytryptophol [extracellular] <-> 5-hydroxytryptophol [cytosol] + AKG [extracellular]
   Genes: SLC22A8 or SLC22A6
   Evidence: PMID 14737013

176. Folate Transport by Oats
   folate [extracellular] + sulfate [cytosol] -> folate [cytosol] + sulfate [extracellular]
   Genes: SLC22A7 or SLC22A8 or SLC22A11 Closed in the default model.

177. MAR04946
   2 HCO3- [cytosol] + sulfate [extracellular] -> 2 HCO3- [extracellular] + sulfate [cytosol]
   Genes: SLC26A3 or SLC26A8 or SLC26A1 or SLC26A7 or SLC26A2 or SLC26A9 or SLC26A11
   Evidence: PMID 12759755 Closed in the default model.

178. Transport of Phosphoenolpyruvate, EC 1.5.1.2
   HCO3- [extracellular] + PEP [cytosol] <-> HCO3- [cytosol] + PEP [extracellular]

179. MAR01900
   HCO3- [cytosol] + noradrenaline [extracellular] + S-glutathionyl-ethacrynic acid [cytosol] -> HCO3- [extracellular] + noradrenaline [cytosol] + S-glutathionyl-ethacrynic acid [extracellular]
   Genes: SLC7A9 or SLCO1A2 or SLCO1B3
   Evidence: PMID 14579113 Closed in the default model.

180. Transport of Deoxycholate, Antiport with Bicarbonate
   3alpha,12alpha-dihydroxy-5beta-cholanate [cytosol] + HCO3- [extracellular] -> HCO3- [cytosol] + 3alpha,12alpha-dihydroxy-5beta-cholanate [extracellular]
   Evidence: PMID 9334206 Closed in the default model.

181. MAR01901
   glutathionyl-leukotriene C4 [cytosol] + HCO3- [cytosol] + serotonin [extracellular] -> glutathionyl-leukotriene C4 [extracellular] + HCO3- [extracellular] + serotonin [cytosol]
   Genes: SLC7A9 or SLCO1A2 or SLCO1B3
   Evidence: PMID 14579113 Closed in the default model.

182. Transport of Taurodeoxycholate, Antiport with Bicarbonate
   HCO3- [extracellular] + taurodeoxycholate [cytosol] -> HCO3- [cytosol] + taurodeoxycholate [extracellular]
   Evidence: PMID 9334206 Closed in the default model.

183. MAR01902
   HCO3- [cytosol] + serotonin [extracellular] + S-glutathionyl-2-4-dinitrobenzene [cytosol] -> HCO3- [extracellular] + serotonin [cytosol] + S-glutathionyl-2-4-dinitrobenzene [extracellular]
   Genes: SLC7A9 or SLCO1A2 or SLCO1B3
   Evidence: PMID 14579113 Closed in the default model.

184. Transport of 5Beta-Cholestane-3Alpha, 7Alpha, 12Alpha, 24S, 25-Pentol, Atiport with Bicarbonate
   HCO3- [extracellular] + 5beta-cholestane-3alpha,7alpha,12alpha,24s,25-pentol [cytosol] -> HCO3- [cytosol] + 5beta-cholestane-3alpha,7alpha,12alpha,24s,25-pentol [extracellular]
   Evidence: PMID 9334206 Closed in the default model.

185. MAR01903
   HCO3- [cytosol] + serotonin [extracellular] + S-glutathionyl-ethacrynic acid [cytosol] -> HCO3- [extracellular] + serotonin [cytosol] + S-glutathionyl-ethacrynic acid [extracellular]
   Genes: SLC7A9 or SLCO1A2 or SLCO1B3
   Evidence: PMID 14579113 Closed in the default model.

186. Malonate Transport, Antiport with Bicarbonate
   HCO3- [extracellular] + malonate [cytosol] -> HCO3- [cytosol] + malonate [extracellular]
   Evidence: PMID 3627105 Closed in the default model.

187. MAR01904
   acetylcholine [extracellular] + glutathionyl-leukotriene C4 [cytosol] + HCO3- [cytosol] -> acetylcholine [cytosol] + glutathionyl-leukotriene C4 [extracellular] + HCO3- [extracellular]
   Genes: SLC7A9 or SLCO1A2 or SLCO1B3
   Evidence: PMID 14579113 Closed in the default model.

188. MAR06245
   acetylcholine [cytosol] -> acetylcholine [extracellular]
   Genes: SLC22A2 or SLC22A3 or SLC22A1
   Evidence: PMID 12883891 Closed in the default model.

189. MAR01905
   acetylcholine [extracellular] + HCO3- [cytosol] + S-glutathionyl-2-4-dinitrobenzene [cytosol] -> acetylcholine [cytosol] + HCO3- [extracellular] + S-glutathionyl-2-4-dinitrobenzene [extracellular]
   Genes: SLC7A9 or SLCO1A2 or SLCO1B3
   Evidence: PMID 14579113 Closed in the default model.

190. MAR07681
   3 acetylcholine [cytosol] + 2 ATP [cytosol] + 2 H2O [cytosol] -> 3 acetylcholine [extracellular] + 2 ADP [cytosol] + 2 H+ [cytosol] + 2 Pi [cytosol]
   Genes: SLC18A3 Closed in the default model.

191. MAR01906
   acetylcholine [extracellular] + HCO3- [cytosol] + S-glutathionyl-ethacrynic acid [cytosol] -> acetylcholine [cytosol] + HCO3- [extracellular] + S-glutathionyl-ethacrynic acid [extracellular]
   Genes: SLC7A9 or SLCO1A2 or SLCO1B3
   Evidence: PMID 14579113 Closed in the default model.

192. MAR08363
   acetylcholine [cytosol] -> acetylcholine [nucleus] Closed in the default model.

193. Acetylcholine Secretion via Secretory Vesicle (ATP Driven)
   acetylcholine [cytosol] + ATP [cytosol] + H2O [cytosol] -> acetylcholine [extracellular] + ADP [cytosol] + H+ [cytosol] + Pi [cytosol]
   Genes: SLC18A3
   Evidence: PMID 12827358, 15383652 Closed in the default model.

194. MAR06216
   acetylcholine [extracellular] + GSH [cytosol] + HCO3- [cytosol] -> acetylcholine [cytosol] + GSH [extracellular] + HCO3- [extracellular]
   Genes: SLCO1A2 and SLCO1B3
   Evidence: PMID 14579113 Closed in the default model.

195. MAR01907
   dopamine [extracellular] + glutathionyl-leukotriene C4 [cytosol] + HCO3- [cytosol] -> dopamine [cytosol] + glutathionyl-leukotriene C4 [extracellular] + HCO3- [extracellular]
   Genes: SLC7A9 or SLCO1A2 or SLCO1B3
   Evidence: PMID 14579113 Closed in the default model.

196. MAR06732
   dopamine [cytosol] <-> dopamine [extracellular]
   Genes: SLC22A2 or SLC22A3 or SLC29A4 or SLC22A1
   Evidence: PMID 12883891

197. MAR01908
   dopamine [extracellular] + HCO3- [cytosol] + S-glutathionyl-2-4-dinitrobenzene [cytosol] -> dopamine [cytosol] + HCO3- [extracellular] + S-glutathionyl-2-4-dinitrobenzene [extracellular]
   Genes: SLC7A9 or SLCO1A2 or SLCO1B3
   Evidence: PMID 14579113 Closed in the default model.

198. MAR07636
   2 ATP [cytosol] + 3 dopamine [cytosol] + 2 H2O [cytosol] -> 2 ADP [cytosol] + 3 dopamine [extracellular] + 2 H+ [cytosol] + 2 Pi [cytosol]
   Genes: SLC18A1 or SLC18A2 Closed in the default model.

199. MAR01909
   dopamine [extracellular] + HCO3- [cytosol] + S-glutathionyl-ethacrynic acid [cytosol] -> dopamine [cytosol] + HCO3- [extracellular] + S-glutathionyl-ethacrynic acid [extracellular]
   Genes: SLC7A9 or SLCO1A2 or SLCO1B3
   Evidence: PMID 14579113 Closed in the default model.

200. Secretion of Dopamine via Secretory Vesicle (ATP Driven), EC 2.1.1.6
   ATP [cytosol] + dopamine [cytosol] + H2O [cytosol] -> ADP [cytosol] + dopamine [extracellular] + H+ [cytosol] + Pi [cytosol]
   Genes: SLC18A1 or SLC18A2
   Evidence: PMID 12827358, 15383652 Closed in the default model.

201. MAR06217
   dopamine [extracellular] + GSH [cytosol] + HCO3- [cytosol] -> dopamine [cytosol] + GSH [extracellular] + HCO3- [extracellular]
   Genes: SLCO1A2 and SLCO1B3
   Evidence: PMID 14579113 Closed in the default model.

202. MAR06733
   dopamine [extracellular] + 2 Na+ [extracellular] -> dopamine [cytosol] + 2 Na+ [cytosol]
   Genes: SLC6A2 or SLC6A3 Closed in the default model.

203. MAR09614
   dopamine [extracellular] + Na+ [extracellular] -> dopamine [cytosol] + Na+ [cytosol]
   Genes: SLC6A3 Closed in the default model.

204. Dopa Transport by Ent4
   dopamine [extracellular] + H+ [extracellular] -> dopamine [cytosol] + H+ [cytosol]
   Genes: SLC29A4 Closed in the default model.

205. MAR04433
   glutathionyl-leukotriene C4 [cytosol] + HCO3- [cytosol] + histamine [extracellular] -> glutathionyl-leukotriene C4 [extracellular] + HCO3- [extracellular] + histamine [cytosol]
   Genes: SLCO1A2 and SLCO1B3
   Evidence: PMID 14579113 Closed in the default model.

206. MAR04999
   histamine [cytosol] -> histamine [extracellular]
   Genes: SLC22A2 or SLC22A3 or SLC22A1
   Evidence: PMID 12883891 Closed in the default model.

207. MAR04434
   HCO3- [cytosol] + histamine [extracellular] + S-glutathionyl-2-4-dinitrobenzene [cytosol] -> HCO3- [extracellular] + histamine [cytosol] + S-glutathionyl-2-4-dinitrobenzene [extracellular]
   Genes: SLCO1A2 and SLCO1B3
   Evidence: PMID 14579113 Closed in the default model.

208. MAR07633
   2 ATP [cytosol] + 2 H2O [cytosol] + 3 histamine [cytosol] -> 2 ADP [cytosol] + 2 H+ [cytosol] + 3 histamine [extracellular] + 2 Pi [cytosol]
   Genes: SLC18A1 or SLC18A2

209. MAR04435
   HCO3- [cytosol] + histamine [extracellular] + S-glutathionyl-ethacrynic acid [cytosol] -> HCO3- [extracellular] + histamine [cytosol] + S-glutathionyl-ethacrynic acid [extracellular]
   Genes: SLCO1A2 and SLCO1B3
   Evidence: PMID 14579113 Closed in the default model.

210. Histamine Secretion via Secretory Vesicle (ATP Driven), EC 2.7.1.1
   ATP [cytosol] + H2O [cytosol] + histamine [cytosol] -> ADP [cytosol] + H+ [cytosol] + histamine [extracellular] + Pi [cytosol]
   Genes: SLC18A1 or SLC18A2
   Evidence: PMID 12827358, 15383652 Closed in the default model.

211. MAR04436
   GSH [cytosol] + HCO3- [cytosol] + histamine [extracellular] -> GSH [extracellular] + HCO3- [extracellular] + histamine [cytosol]
   Genes: SLCO1A2 and SLCO1B3
   Evidence: PMID 14579113 Closed in the default model.

212. S-Adenosyl-L-Methionine:Histamine N-Tele-Methyltransferase, Extracellular
   histamine + SAM -> H+ + SAH + N-methylhistamine  (extracellular)
   Genes: HNMT
   Evidence: PMID 12358773

213. MAR05432
   HCO3- [cytosol] + Na+ [cytosol] -> HCO3- [extracellular] + Na+ [extracellular]
   Genes: SLC4A7

214. MAR05448
   HCO3- [cytosol] + 2 Na+ [cytosol] -> HCO3- [extracellular] + 2 Na+ [extracellular]
   Genes: SLC4A4 or SLC4A5
   Evidence: PMID 14722772 Closed in the default model.

215. MAR06061
   GSH [cytosol] + HCO3- [cytosol] + taurolithocholate [extracellular] -> GSH [extracellular] + HCO3- [extracellular] + taurolithocholate [cytosol]
   Genes: SLCO1A2 and SLCO1B3
   Evidence: PMID 11076394, 11076396, 14579113 Closed in the default model.

216. Transprot of Taurolithocholate, Peroxisomal
   taurolithocholate [cytosol] -> taurolithocholate [peroxisome] Closed in the default model.

217. MAR06062
   glycolithocholate [extracellular] + GSH [cytosol] + HCO3- [cytosol] -> glycolithocholate [cytosol] + GSH [extracellular] + HCO3- [extracellular]
   Genes: SLCO1A2 and SLCO1B3
   Evidence: PMID 11076394, 11076396, 14579113 Closed in the default model.

218. MAR06063
   GSH [cytosol] + HCO3- [cytosol] + ursodeoxycholate [extracellular] -> GSH [extracellular] + HCO3- [extracellular] + ursodeoxycholate [cytosol]
   Genes: SLCO1A2 and SLCO1B3
   Evidence: PMID 11076394, 11076396, 14579113 Closed in the default model.

219. Transport of Bile Acid, Ursodeoxycholate, Active Transport
   ATP [cytosol] + H2O [cytosol] + ursodeoxycholate [cytosol] -> ADP [cytosol] + H+ [cytosol] + Pi [cytosol] + ursodeoxycholate [extracellular]
   Genes: ABCC2 or ABCB11 or ABCC3 or ABCC4
   Evidence: PMID 19498215

220. MAR06077
   glutathionyl-leukotriene C4 [cytosol] + HCO3- [cytosol] + ursodeoxycholate [extracellular] -> glutathionyl-leukotriene C4 [extracellular] + HCO3- [extracellular] + ursodeoxycholate [cytosol]
   Genes: SLCO1A2 and SLCO1B3
   Evidence: PMID 11076394, 11076396, 14579113 Closed in the default model.

221. MAR06078
   HCO3- [cytosol] + S-glutathionyl-2-4-dinitrobenzene [cytosol] + ursodeoxycholate [extracellular] -> HCO3- [extracellular] + S-glutathionyl-2-4-dinitrobenzene [extracellular] + ursodeoxycholate [cytosol]
   Genes: SLCO1A2 and SLCO1B3
   Evidence: PMID 11076394, 11076396, 14579113 Closed in the default model.

222. MAR06079
   HCO3- [cytosol] + S-glutathionyl-ethacrynic acid [cytosol] + ursodeoxycholate [extracellular] -> HCO3- [extracellular] + S-glutathionyl-ethacrynic acid [extracellular] + ursodeoxycholate [cytosol]
   Genes: SLCO1A2 and SLCO1B3
   Evidence: PMID 11076394, 11076396, 14579113 Closed in the default model.

223. Ursodeoxycholic acid transport via bicarbonate countertransport
   HCO3- [cytosol] + ursodeoxycholate [extracellular] -> HCO3- [extracellular] + ursodeoxycholate [cytosol]
   Genes: SLCO1B3 or SLCO1B1 or SLC51A or SLC51B
   Evidence: PMID 25210150, 26579438 Closed in the default model.

224. Ursodeoxycholic acid transport via sodium cotransport
   2 Na+ [extracellular] + ursodeoxycholate [extracellular] -> 2 Na+ [cytosol] + ursodeoxycholate [cytosol]
   Genes: SLC10A1 or SLC10A2
   Evidence: PMID 25210150, 26579438 Closed in the default model.

225. MAR06064
   GSH [cytosol] + HCO3- [cytosol] + tauroursodeoxycholate [extracellular] -> GSH [extracellular] + HCO3- [extracellular] + tauroursodeoxycholate [cytosol]
   Genes: SLCO1A2 and SLCO1B3
   Evidence: PMID 11076394, 11076396, 14579113 Closed in the default model.

226. MAR06065
   glycoursodeoxycholate [extracellular] + GSH [cytosol] + HCO3- [cytosol] -> glycoursodeoxycholate [cytosol] + GSH [extracellular] + HCO3- [extracellular]
   Genes: SLCO1A2 and SLCO1B3
   Evidence: PMID 11076394, 11076396, 14579113 Closed in the default model.

227. MAR06066
   GSH [cytosol] + HCO3- [cytosol] + sulfoglycolithocholate [extracellular] -> GSH [extracellular] + HCO3- [extracellular] + sulfoglycolithocholate [cytosol]
   Genes: SLCO1A2 and SLCO1B3
   Evidence: PMID 11076394, 11076396, 14579113 Closed in the default model.

228. MAR06067
   GSH [cytosol] + HCO3- [cytosol] + sulfotaurolithocholate [extracellular] -> GSH [extracellular] + HCO3- [extracellular] + sulfotaurolithocholate [cytosol]
   Genes: SLCO1A2 and SLCO1B3
   Evidence: PMID 11076394, 11076396, 14579113 Closed in the default model.

229. MAR06392
   ATP [cytosol] + H2O [cytosol] + sulfotaurolithocholate [cytosol] -> ADP [cytosol] + H+ [cytosol] + Pi [cytosol] + sulfotaurolithocholate [extracellular]
   Genes: ABCC1
   Evidence: PMID 17404808 Closed in the default model.

230. MAR06089
   glutathionyl-leukotriene C4 [cytosol] + HCO3- [cytosol] + sulfotaurolithocholate [extracellular] -> glutathionyl-leukotriene C4 [extracellular] + HCO3- [extracellular] + sulfotaurolithocholate [cytosol]
   Genes: SLCO1A2 and SLCO1B3
   Evidence: PMID 11076394, 11076396, 14579113 Closed in the default model.

231. MAR06090
   HCO3- [cytosol] + S-glutathionyl-2-4-dinitrobenzene [cytosol] + sulfotaurolithocholate [extracellular] -> HCO3- [extracellular] + S-glutathionyl-2-4-dinitrobenzene [extracellular] + sulfotaurolithocholate [cytosol]
   Genes: SLCO1A2 and SLCO1B3
   Evidence: PMID 11076394, 11076396, 14579113 Closed in the default model.

232. MAR06091
   HCO3- [cytosol] + S-glutathionyl-ethacrynic acid [cytosol] + sulfotaurolithocholate [extracellular] -> HCO3- [extracellular] + S-glutathionyl-ethacrynic acid [extracellular] + sulfotaurolithocholate [cytosol]
   Genes: SLCO1A2 and SLCO1B3
   Evidence: PMID 11076394, 11076396, 14579113 Closed in the default model.

233. MAR09621
   Na+ [extracellular] + sulfotaurolithocholate [extracellular] -> Na+ [cytosol] + sulfotaurolithocholate [cytosol]
   Genes: SLC10A6

234. MAR06068
   glutathionyl-leukotriene C4 [cytosol] + HCO3- [cytosol] + lithocholate [extracellular] -> glutathionyl-leukotriene C4 [extracellular] + HCO3- [extracellular] + lithocholate [cytosol]
   Genes: SLCO1A2 and SLCO1B3
   Evidence: PMID 11076394, 11076396, 14579113 Closed in the default model.

235. Transport of Lithocholate, Active Transport, EC 6.3.2.11
   ATP [cytosol] + H2O [cytosol] + lithocholate [cytosol] -> ADP [cytosol] + H+ [cytosol] + lithocholate [extracellular] + Pi [cytosol]
   Genes: ABCB11 or ABCC3 or ABCC11
   Evidence: PMID 19498215 Closed in the default model.

236. MAR06069
   HCO3- [cytosol] + lithocholate [extracellular] + S-glutathionyl-2-4-dinitrobenzene [cytosol] -> HCO3- [extracellular] + lithocholate [cytosol] + S-glutathionyl-2-4-dinitrobenzene [extracellular]
   Genes: SLCO1A2 and SLCO1B3
   Evidence: PMID 11076394, 11076396, 14579113 Closed in the default model.

237. Transport of Lithocholate, Sodium Symport
   lithocholate [cytosol] + Na+ [cytosol] -> lithocholate [extracellular] + Na+ [extracellular]
   Genes: SLC10A1
   Evidence: PMID 19498215 Closed in the default model.

238. MAR06070
   HCO3- [cytosol] + lithocholate [extracellular] + S-glutathionyl-ethacrynic acid [cytosol] -> HCO3- [extracellular] + lithocholate [cytosol] + S-glutathionyl-ethacrynic acid [extracellular]
   Genes: SLCO1A2 and SLCO1B3
   Evidence: PMID 11076394, 11076396, 14579113 Closed in the default model.

239. MAR06071
   glutathionyl-leukotriene C4 [cytosol] + HCO3- [cytosol] + taurolithocholate [extracellular] -> glutathionyl-leukotriene C4 [extracellular] + HCO3- [extracellular] + taurolithocholate [cytosol]
   Genes: SLCO1A2 and SLCO1B3
   Evidence: PMID 11076394, 11076396, 14579113 Closed in the default model.

240. MAR06072
   HCO3- [cytosol] + S-glutathionyl-2-4-dinitrobenzene [cytosol] + taurolithocholate [extracellular] -> HCO3- [extracellular] + S-glutathionyl-2-4-dinitrobenzene [extracellular] + taurolithocholate [cytosol]
   Genes: SLCO1A2 and SLCO1B3
   Evidence: PMID 11076394, 11076396, 14579113 Closed in the default model.

241. MAR06074
   glutathionyl-leukotriene C4 [cytosol] + glycolithocholate [extracellular] + HCO3- [cytosol] -> glutathionyl-leukotriene C4 [extracellular] + glycolithocholate [cytosol] + HCO3- [extracellular]
   Genes: SLCO1A2 and SLCO1B3
   Evidence: PMID 11076394, 11076396, 14579113 Closed in the default model.

242. MAR06075
   glycolithocholate [extracellular] + HCO3- [cytosol] + S-glutathionyl-2-4-dinitrobenzene [cytosol] -> glycolithocholate [cytosol] + HCO3- [extracellular] + S-glutathionyl-2-4-dinitrobenzene [extracellular]
   Genes: SLCO1A2 and SLCO1B3
   Evidence: PMID 11076394, 11076396, 14579113 Closed in the default model.

243. MAR06076
   glycolithocholate [extracellular] + HCO3- [cytosol] + S-glutathionyl-ethacrynic acid [cytosol] -> glycolithocholate [cytosol] + HCO3- [extracellular] + S-glutathionyl-ethacrynic acid [extracellular]
   Genes: SLCO1A2 and SLCO1B3
   Evidence: PMID 11076394, 11076396, 14579113 Closed in the default model.

244. MAR06080
   glutathionyl-leukotriene C4 [cytosol] + HCO3- [cytosol] + tauroursodeoxycholate [extracellular] -> glutathionyl-leukotriene C4 [extracellular] + HCO3- [extracellular] + tauroursodeoxycholate [cytosol]
   Genes: SLCO1A2 and SLCO1B3
   Evidence: PMID 11076394, 11076396, 14579113 Closed in the default model.

245. MAR06081
   HCO3- [cytosol] + S-glutathionyl-2-4-dinitrobenzene [cytosol] + tauroursodeoxycholate [extracellular] -> HCO3- [extracellular] + S-glutathionyl-2-4-dinitrobenzene [extracellular] + tauroursodeoxycholate [cytosol]
   Genes: SLCO1A2 and SLCO1B3
   Evidence: PMID 11076394, 11076396, 14579113 Closed in the default model.

246. MAR06083
   glutathionyl-leukotriene C4 [cytosol] + glycoursodeoxycholate [extracellular] + HCO3- [cytosol] -> glutathionyl-leukotriene C4 [extracellular] + glycoursodeoxycholate [cytosol] + HCO3- [extracellular]
   Genes: SLCO1A2 and SLCO1B3
   Evidence: PMID 11076394, 11076396, 14579113 Closed in the default model.

247. MAR06084
   glycoursodeoxycholate [extracellular] + HCO3- [cytosol] + S-glutathionyl-2-4-dinitrobenzene [cytosol] -> glycoursodeoxycholate [cytosol] + HCO3- [extracellular] + S-glutathionyl-2-4-dinitrobenzene [extracellular]
   Genes: SLCO1A2 and SLCO1B3
   Evidence: PMID 11076394, 11076396, 14579113 Closed in the default model.

248. MAR06086
   glutathionyl-leukotriene C4 [cytosol] + HCO3- [cytosol] + sulfoglycolithocholate [extracellular] -> glutathionyl-leukotriene C4 [extracellular] + HCO3- [extracellular] + sulfoglycolithocholate [cytosol]
   Genes: SLCO1A2 and SLCO1B3
   Evidence: PMID 11076394, 11076396, 14579113 Closed in the default model.

249. MAR06087
   HCO3- [cytosol] + S-glutathionyl-2-4-dinitrobenzene [cytosol] + sulfoglycolithocholate [extracellular] -> HCO3- [extracellular] + S-glutathionyl-2-4-dinitrobenzene [extracellular] + sulfoglycolithocholate [cytosol]
   Genes: SLCO1A2 and SLCO1B3
   Evidence: PMID 11076394, 11076396, 14579113 Closed in the default model.

250. MAR06092
   glutathionyl-leukotriene C4 [cytosol] + HCO3- [cytosol] + sulfochenodeoxycholate [extracellular] -> glutathionyl-leukotriene C4 [extracellular] + HCO3- [extracellular] + sulfochenodeoxycholate [cytosol]
   Genes: SLCO1A2 and SLCO1B3
   Evidence: PMID 11076394, 11076396, 14579113 Closed in the default model.

251. Transport of Bile Acid, Sulfochenodeoxycholate, Active Transport
   ATP [cytosol] + H2O [cytosol] + sulfochenodeoxycholate [cytosol] -> ADP [cytosol] + H+ [cytosol] + Pi [cytosol] + sulfochenodeoxycholate [extracellular]
   Genes: ABCC2 or ABCC3 or ABCG2 or ABCC4
   Evidence: PMID 19498215

252. MAR05439
   2 Na+ [extracellular] + sulfochenodeoxycholate [extracellular] -> 2 Na+ [cytosol] + sulfochenodeoxycholate [cytosol]
   Genes: SLC10A1 or SLC10A2
   Evidence: PMID 11076396, 11819755, 17404808, 6384004 Closed in the default model.

253. MAR06093
   HCO3- [cytosol] + S-glutathionyl-2-4-dinitrobenzene [cytosol] + sulfochenodeoxycholate [extracellular] -> HCO3- [extracellular] + S-glutathionyl-2-4-dinitrobenzene [extracellular] + sulfochenodeoxycholate [cytosol]
   Genes: SLCO1A2 and SLCO1B3
   Evidence: PMID 11076394, 11076396, 14579113 Closed in the default model.

254. MAR06094
   HCO3- [cytosol] + S-glutathionyl-ethacrynic acid [cytosol] + sulfochenodeoxycholate [extracellular] -> HCO3- [extracellular] + S-glutathionyl-ethacrynic acid [extracellular] + sulfochenodeoxycholate [cytosol]
   Genes: SLCO1A2 and SLCO1B3
   Evidence: PMID 11076394, 11076396, 14579113 Closed in the default model.

255. Chenodeoxycholic acid 3-sulfate transport via bicarbonate countertransport
   HCO3- [cytosol] + sulfochenodeoxycholate [extracellular] -> HCO3- [extracellular] + sulfochenodeoxycholate [cytosol]
   Genes: SLCO1B3 or SLCO1B1
   Evidence: PMID 19131563 Closed in the default model.

256. MAR06096
   HCO3- [cytosol] + thyroxine [extracellular] -> HCO3- [extracellular] + thyroxine [cytosol]
   Genes: SLCO1A2 or SLCO4A1 or SLCO1B1 or SLCO1C1 Closed in the default model.

257. MAR06055
   thyroxine [cytosol] <-> thyroxine [extracellular]
   Genes: SLCO4A1 or SLCO1B1 or SLCO1C1 or SLC16A2 or SLCO3A1
   Evidence: PMID 12883891, 12856180, 11023036, 1554704, 18021224, 4553030, 793184, 8725559, 8781017, 12739169

258. MAR06097
   GSH [cytosol] + HCO3- [cytosol] + thyroxine [extracellular] -> GSH [extracellular] + HCO3- [extracellular] + thyroxine [cytosol]
   Genes: SLCO1A2 and SLCO1B3
   Evidence: PMID 11076394, 11076396, 14579113 Closed in the default model.

259. MAR06111
   glutathionyl-leukotriene C4 [cytosol] + HCO3- [cytosol] + thyroxine [extracellular] -> glutathionyl-leukotriene C4 [extracellular] + HCO3- [extracellular] + thyroxine [cytosol]
   Genes: SLCO1A2 and SLCO1B3
   Evidence: PMID 14579113, 11076396 Closed in the default model.

260. MAR06112
   HCO3- [cytosol] + S-glutathionyl-2-4-dinitrobenzene [cytosol] + thyroxine [extracellular] -> HCO3- [extracellular] + S-glutathionyl-2-4-dinitrobenzene [extracellular] + thyroxine [cytosol]
   Genes: SLCO1A2 and SLCO1B3
   Evidence: PMID 14579113, 11076396 Closed in the default model.

261. MAR06113
   HCO3- [cytosol] + S-glutathionyl-ethacrynic acid [cytosol] + thyroxine [extracellular] -> HCO3- [extracellular] + S-glutathionyl-ethacrynic acid [extracellular] + thyroxine [cytosol]
   Genes: SLCO1A2 and SLCO1B3
   Evidence: PMID 14579113, 11076396 Closed in the default model.

262. MAR06098
   HCO3- [cytosol] + triiodothyronine [extracellular] -> HCO3- [extracellular] + triiodothyronine [cytosol]
   Genes: SLCO1A2 or SLCO4A1 or SLCO1B3 or SLCO1B1 or SLCO1C1 Closed in the default model.

263. MAR06056
   triiodothyronine [cytosol] <-> triiodothyronine [extracellular]
   Genes: SLC16A2
   Evidence: PMID 12883891, 12856180, 11023036, 1554704, 18021224, 4553030, 793184, 8725559, 8781017, 12739169

264. MAR06099
   GSH [cytosol] + HCO3- [cytosol] + triiodothyronine [extracellular] -> GSH [extracellular] + HCO3- [extracellular] + triiodothyronine [cytosol]
   Genes: SLCO1A2 and SLCO1B3
   Evidence: PMID 11076394, 11076396, 14579113 Closed in the default model.

265. MAR06797
   triiodothyronine [cytosol] -> triiodothyronine [endoplasmic reticulum] Closed in the default model.

266. MAR06114
   glutathionyl-leukotriene C4 [cytosol] + HCO3- [cytosol] + triiodothyronine [extracellular] -> glutathionyl-leukotriene C4 [extracellular] + HCO3- [extracellular] + triiodothyronine [cytosol]
   Genes: SLCO1A2 and SLCO1B3
   Evidence: PMID 14579113, 11076396 Closed in the default model.

267. MAR06115
   HCO3- [cytosol] + S-glutathionyl-2-4-dinitrobenzene [cytosol] + triiodothyronine [extracellular] -> HCO3- [extracellular] + S-glutathionyl-2-4-dinitrobenzene [extracellular] + triiodothyronine [cytosol]
   Genes: SLCO1A2 and SLCO1B3
   Evidence: PMID 14579113, 11076396 Closed in the default model.

268. MAR06116
   HCO3- [cytosol] + S-glutathionyl-ethacrynic acid [cytosol] + triiodothyronine [extracellular] -> HCO3- [extracellular] + S-glutathionyl-ethacrynic acid [extracellular] + triiodothyronine [cytosol]
   Genes: SLCO1A2 and SLCO1B3
   Evidence: PMID 14579113, 11076396 Closed in the default model.

269. MAR06101
   HCO3- [cytosol] + prostaglandin E2 [extracellular] -> HCO3- [extracellular] + prostaglandin E2 [cytosol]
   Genes: SLCO1A2 or SLCO4A1 or SLCO2A1 or SLCO3A1 Closed in the default model.

270. MAR08935
   ATP [cytosol] + H2O [cytosol] + prostaglandin E2 [cytosol] -> ADP [cytosol] + H+ [cytosol] + Pi [cytosol] + prostaglandin E2 [extracellular]
   Genes: ABCC4 Closed in the default model.

271. MAR06102
   GSH [cytosol] + HCO3- [cytosol] + prostaglandin E2 [extracellular] -> GSH [extracellular] + HCO3- [extracellular] + prostaglandin E2 [cytosol]
   Genes: SLCO1A2 and SLCO1B3
   Evidence: PMID 11076394, 11076396, 14579113 Closed in the default model.

272. Transport of Prostaglandin E2, Endoplasmatic Reticulum, EC 6.2.1.2
   prostaglandin E2 [endoplasmic reticulum] <-> prostaglandin E2 [cytosol]

273. MAR06120
   glutathionyl-leukotriene C4 [cytosol] + HCO3- [cytosol] + prostaglandin E2 [extracellular] -> glutathionyl-leukotriene C4 [extracellular] + HCO3- [extracellular] + prostaglandin E2 [cytosol]
   Genes: SLCO1A2 and SLCO1B3
   Evidence: PMID 14579113, 11076396 Closed in the default model.

274. MAR06121
   HCO3- [cytosol] + prostaglandin E2 [extracellular] + S-glutathionyl-2-4-dinitrobenzene [cytosol] -> HCO3- [extracellular] + prostaglandin E2 [cytosol] + S-glutathionyl-2-4-dinitrobenzene [extracellular]
   Genes: SLCO1A2 and SLCO1B3
   Evidence: PMID 14579113, 11076396 Closed in the default model.

275. MAR06122
   HCO3- [cytosol] + prostaglandin E2 [extracellular] + S-glutathionyl-ethacrynic acid [cytosol] -> HCO3- [extracellular] + prostaglandin E2 [cytosol] + S-glutathionyl-ethacrynic acid [extracellular]
   Genes: SLCO1A2 and SLCO1B3
   Evidence: PMID 14579113, 11076396 Closed in the default model.

276. MAR06246
   prostaglandin E2 [extracellular] -> prostaglandin E2 [cytosol]
   Genes: SLC22A2 or SLC22A3 or SLCO2A1 or SLC22A1 or SLCO3A1
   Evidence: PMID 12883891, 12856180, 11023036, 1554704, 18021224, 4553030, 793184, 8725559, 8781017, 12739169

277. MAR06103
   GSH [cytosol] + HCO3- [cytosol] + leukotriene C4 [extracellular] -> GSH [extracellular] + HCO3- [extracellular] + leukotriene C4 [cytosol]
   Genes: SLCO1B1
   Evidence: PMID 11076394, 11076396, 14579113 Closed in the default model.

278. MAR01082
   leukotriene C4 [cytosol] -> leukotriene C4 [extracellular]
   Genes: ABCC1
   Evidence: PMID 2753893, 10064732

279. MAR06126
   glutathionyl-leukotriene C4 [cytosol] + HCO3- [cytosol] + leukotriene C4 [extracellular] -> glutathionyl-leukotriene C4 [extracellular] + HCO3- [extracellular] + leukotriene C4 [cytosol]
   Genes: SLCO1B1
   Evidence: PMID 14579113, 11076396 Closed in the default model.

280. MAR06127
   HCO3- [cytosol] + leukotriene C4 [extracellular] + S-glutathionyl-2-4-dinitrobenzene [cytosol] -> HCO3- [extracellular] + leukotriene C4 [cytosol] + S-glutathionyl-2-4-dinitrobenzene [extracellular]
   Genes: SLCO1B1
   Evidence: PMID 14579113, 11076396 Closed in the default model.

281. MAR06128
   HCO3- [cytosol] + leukotriene C4 [extracellular] + S-glutathionyl-ethacrynic acid [cytosol] -> HCO3- [extracellular] + leukotriene C4 [cytosol] + S-glutathionyl-ethacrynic acid [extracellular]
   Genes: SLCO1B1
   Evidence: PMID 14579113, 11076396 Closed in the default model.

282. MAR08551
   HCO3- [cytosol] + leukotriene C4 [extracellular] -> HCO3- [extracellular] + leukotriene C4 [cytosol]
   Genes: SLCO1B3 or SLCO1B1 Closed in the default model.

283. Leukotriene Transport by ABCa8
   ATP [cytosol] + H2O [cytosol] + leukotriene C4 [extracellular] -> ADP [cytosol] + H+ [cytosol] + leukotriene C4 [cytosol] + Pi [cytosol]
   Genes: ABCA8 Closed in the default model.

284. MAR06104
   bilirubin-bisglucuronoside [extracellular] + GSH [cytosol] + HCO3- [cytosol] -> bilirubin-bisglucuronoside [cytosol] + GSH [extracellular] + HCO3- [extracellular]
   Genes: SLCO1B1
   Evidence: PMID 11076394, 11076396, 14579113 Closed in the default model.

285. MAR06250
   bilirubin-bisglucuronoside [cytosol] <-> bilirubin-bisglucuronoside [extracellular]
   Genes: SLC22A10
   Evidence: PMID 12883891, 12856180, 11023036, 1554704, 18021224, 4553030, 793184, 8725559, 8781017, 12739169

286. MAR06136
   bilirubin-bisglucuronoside [extracellular] + glutathionyl-leukotriene C4 [cytosol] + HCO3- [cytosol] -> bilirubin-bisglucuronoside [cytosol] + glutathionyl-leukotriene C4 [extracellular] + HCO3- [extracellular]
   Genes: SLCO1B1
   Evidence: PMID 14579113, 11076396 Closed in the default model.

287. Glucuronidated Compound Transport
   bilirubin-bisglucuronoside [cytosol] <-> bilirubin-bisglucuronoside [endoplasmic reticulum]

288. MAR01895
   ATP [endoplasmic reticulum] + bilirubin-bisglucuronoside [endoplasmic reticulum] + H2O [endoplasmic reticulum] -> ADP [endoplasmic reticulum] + bilirubin-bisglucuronoside [extracellular] + H+ [endoplasmic reticulum] + Pi [endoplasmic reticulum]
   Genes: ABCC2 or ABCC1 or ABCC3
   Evidence: PMID 16983557, 16847695 Closed in the default model.

289. MAR06137
   bilirubin-bisglucuronoside [extracellular] + HCO3- [cytosol] + S-glutathionyl-2-4-dinitrobenzene [cytosol] -> bilirubin-bisglucuronoside [cytosol] + HCO3- [extracellular] + S-glutathionyl-2-4-dinitrobenzene [extracellular]
   Genes: SLCO1B1
   Evidence: PMID 14579113, 11076396 Closed in the default model.

290. MAR06138
   bilirubin-bisglucuronoside [extracellular] + HCO3- [cytosol] + S-glutathionyl-ethacrynic acid [cytosol] -> bilirubin-bisglucuronoside [cytosol] + HCO3- [extracellular] + S-glutathionyl-ethacrynic acid [extracellular]
   Genes: SLCO1B1
   Evidence: PMID 14579113, 11076396 Closed in the default model.

291. MAR08631
   bilirubin-bisglucuronoside [extracellular] + HCO3- [cytosol] -> bilirubin-bisglucuronoside [cytosol] + HCO3- [extracellular]
   Genes: SLCO1B1 Closed in the default model.

292. MAR06243
   serotonin [cytosol] -> serotonin [extracellular]
   Genes: SLC22A2 or SLC22A3 or SLC29A4 or SLC22A1
   Evidence: PMID 12883891 Closed in the default model.

293. MAR06215
   GSH [cytosol] + HCO3- [cytosol] + serotonin [extracellular] -> GSH [extracellular] + HCO3- [extracellular] + serotonin [cytosol]
   Genes: SLCO1A2 and SLCO1B3
   Evidence: PMID 14579113 Closed in the default model.

294. Serotonin Transport by Ent4
   H+ [extracellular] + serotonin [extracellular] <-> H+ [cytosol] + serotonin [cytosol]
   Genes: SLC29A4

295. MAR06244
   2 K+ [cytosol] + 2 Na+ [extracellular] + serotonin [extracellular] -> 2 K+ [extracellular] + 2 Na+ [cytosol] + serotonin [cytosol]
   Genes: SLC6A4 Closed in the default model.

296. MAR09612
   Na+ [extracellular] + serotonin [extracellular] -> Na+ [cytosol] + serotonin [cytosol] Closed in the default model.

297. MAR06241
   noradrenaline [cytosol] <-> noradrenaline [extracellular]
   Genes: SLC22A2 or SLC22A3 or SLC29A4 or SLC22A1
   Evidence: PMID 12883891

298. MAR06214
   GSH [cytosol] + HCO3- [cytosol] + noradrenaline [extracellular] -> GSH [extracellular] + HCO3- [extracellular] + noradrenaline [cytosol]
   Genes: SLCO1A2 and SLCO1B3
   Evidence: PMID 14579113 Closed in the default model.

299. MAR07637
   2 ATP [cytosol] + 2 H2O [cytosol] + 3 noradrenaline [cytosol] -> 2 ADP [cytosol] + 2 H+ [cytosol] + 3 noradrenaline [extracellular] + 2 Pi [cytosol]
   Genes: SLC18A1 or SLC18A2 Closed in the default model.

300. MAR06242
   2 Na+ [extracellular] + noradrenaline [extracellular] -> 2 Na+ [cytosol] + noradrenaline [cytosol]
   Genes: SLC6A2 or SLC6A3 Closed in the default model.

301. Secretion of Noradrenaline  via Secretory Vesicle (ATP Driven), EC 2.7.7.18
   ATP [cytosol] + H2O [cytosol] + noradrenaline [cytosol] -> ADP [cytosol] + H+ [cytosol] + noradrenaline [extracellular] + Pi [cytosol]
   Genes: SLC18A1 or SLC18A2
   Evidence: PMID 12827358, 15383652 Closed in the default model.

302. MAR09615
   Na+ [extracellular] + noradrenaline [extracellular] -> Na+ [cytosol] + noradrenaline [cytosol]
   Genes: SLC6A2 or SLC6A3 Closed in the default model.

303. MAR06530
   chloride [extracellular] + 2 sulfate [cytosol] -> chloride [cytosol] + 2 sulfate [extracellular]
   Genes: SLC26A6

304. MAR07699
   2 Na+ [extracellular] + sulfate [extracellular] -> 2 Na+ [cytosol] + sulfate [cytosol]
   Genes: SLC13A1 or SLC13A4 Closed in the default model.

305. MAR07770
   sulfate [cytosol] <-> sulfate [lysosome]

306. Active Transport, EC 4.1.3.6
   ATP [cytosol] + H2O [cytosol] + sulfate [cytosol] -> ADP [cytosol] + H+ [cytosol] + Pi [cytosol] + sulfate [extracellular]
   Evidence: PMID 15297262 Closed in the default model.

307. MAR07700
   3 Na+ [extracellular] + sulfate [extracellular] -> 3 Na+ [cytosol] + sulfate [cytosol]
   Genes: SLC13A1 Closed in the default model.

308. Transport of 5-Hydroxyindoleacetate
   sulfate [cytosol] + 5-hydroxyindoleacetate [extracellular] <-> 5-hydroxyindoleacetate [cytosol] + sulfate [extracellular]
   Genes: SLC4A1

309. MAR08736
   oxalate [cytosol] + 2 sulfate [extracellular] -> oxalate [extracellular] + 2 sulfate [cytosol]
   Genes: SLC26A6 Closed in the default model.

310. MAR07902
   2 HCO3- [cytosol] + oxalate [extracellular] -> 2 HCO3- [extracellular] + oxalate [cytosol]
   Genes: SLC26A3 or SLC26A1 or SLC26A2 Closed in the default model.

311. MAR06531
   2 chloride [extracellular] + oxalate [cytosol] -> 2 chloride [cytosol] + oxalate [extracellular]
   Genes: SLC26A6

312. MAR06331
   oxalate [cytosol] + Pi [mitochondria] -> oxalate [mitochondria] + Pi [cytosol]
   Genes: SLC25A10
   Evidence: PMID 14598172, 10585886, 4424886, 4441366, 5099217, 8329439 Closed in the default model.

313. Transport of Quinolinic Acid
   sulfate [cytosol] + quinolinate [extracellular] <-> quinolinate [cytosol] + sulfate [extracellular]
   Genes: SLC22A6

314. MAR09590
   2 H+ [extracellular] + sulfate [extracellular] -> 2 H+ [cytosol] + sulfate [cytosol]
   Genes: SLC26A1 or SLC26A2 Closed in the default model.

315. Transport of Methylmalonate, Antiport with Sulphate
   methylmalonate [cytosol] + sulfate [extracellular] -> sulfate [cytosol] + methylmalonate [extracellular]
   Evidence: PMID 18213522 Closed in the default model.

316. Transport of Methylmalonate, Antiport with Sulphite
   methylmalonate [cytosol] + sulfite [extracellular] <-> sulfite [cytosol] + methylmalonate [extracellular]
   Evidence: PMID 18213522

317. Transport of Methylmalonate, Antiport with Thio-Sulphate
   methylmalonate [cytosol] + thiosulfate [extracellular] <-> thiosulfate [cytosol] + methylmalonate [extracellular]
   Evidence: PMID 18213522

318. Transport of Methylmalonate, Antiport with Phsophate
   methylmalonate [cytosol] + Pi [extracellular] <-> Pi [cytosol] + methylmalonate [extracellular]
   Evidence: PMID 18213522

319. MAR03951
   Na+ [cytosol] + sulfite [cytosol] <-> Na+ [extracellular] + sulfite [extracellular]

320. MAR04184, EC 1.8.2.1
   2 ferricytochrome C [mitochondria] + H2O [cytosol] + sulfite [cytosol] -> 2 ferrocytochrome C [mitochondria] + 2 H+ [cytosol] + sulfate [cytosol]
   Genes: SUOX
   Evidence: PMID 17459792 Closed in the default model.

321. MAR04864
   succinate [cytosol] + sulfite [mitochondria] <-> succinate [mitochondria] + sulfite [cytosol]
   Genes: SLC25A10
   Evidence: PMID 14598172, 10585886, 4424886, 4441366, 5099217, 8329439